Metabolic pathways - Nematolebias whitei (Rio pearlfish) (part 13 of 14)
KEGG pathway nwh01100
Organism: Nematolebias whitei (Rio pearlfish) (Eukaryotes > Animals > Fishes > other Teleostei)
Projected from a reference pathway through KEGG orthologs, so not all of it need apply to this organism.

Further reactions:
- D-myo-Inositol 1,3-bisphosphate <=> Inositol 1-phosphate. D-myo-Inositol 1,3-bisphosphate + H2O <=> Inositol 1-phosphate + Orthophosphate (R03330, EC 3.1.3.64). Catalysed by myotubularin: mtm1.
- Protein lysine <=> Procollagen 5-hydroxy-L-lysine. Protein lysine + 2-Oxoglutarate + Oxygen <=> Procollagen 5-hydroxy-L-lysine + Succinate + CO2 (R03376, EC 1.14.11.4). Catalysed by procollagen-lysine,2-oxoglutarate 5-dioxygenase 1: 119417362, 119417363, 119429458, 119429463; procollagen-lysine,2-oxoglutarate 5-dioxygenase 2: plod2 (119426554); lysyl hydroxylase/galactosyltransferase/glucosyltransferase: plod3 (119410195).
- Procollagen 5-hydroxy-L-lysine <=> 5-(D-Galactosyloxy)-L-lysine-procollagen. UDP-alpha-D-galactose + Procollagen 5-hydroxy-L-lysine <=> UDP + 5-(D-Galactosyloxy)-L-lysine-procollagen (R03380, EC 2.4.1.50). Catalysed by collagen beta-1,O-galactosyltransferase: colgalt1a (119421712), 119423079, cercam (119424688), colgalt2b (119430704); lysyl hydroxylase/galactosyltransferase/glucosyltransferase: plod3.
- L-Hydroxylysine <=> 5-Phosphooxy-L-lysine. GTP + L-Hydroxylysine <=> GDP + 5-Phosphooxy-L-lysine (R03378, EC 2.7.1.81). Catalysed by hydroxylysine kinase: hykk.2 (119407758).
- 5-Phosphooxy-L-lysine <=> L-2-Aminoadipate 6-semialdehyde. 5-Phosphooxy-L-lysine + H2O <=> L-2-Aminoadipate 6-semialdehyde + Ammonia + Orthophosphate (R10270, EC 4.2.3.134). Catalysed by 5-phosphonooxy-L-lysine phospho-lyase: phykpl (119408495).
- 1-(1-Alkenyl)-sn-glycero-3-phosphoethanolamine <=> sn-Glycero-3-phosphoethanolamine. 1-(1-Alkenyl)-sn-glycero-3-phosphoethanolamine + H2O <=> Aldehyde + sn-Glycero-3-phosphoethanolamine (R03415, EC 3.3.2.2). Catalysed by alkenylglycerophosphocholine hydrolase: tmem86a (119416010), tmem86b (119422206).
- N6,N6,N6-Trimethyl-L-lysine <=> (3S)-3-Hydroxy-N6,N6,N6-trimethyl-L-lysine. N6,N6,N6-Trimethyl-L-lysine + 2-Oxoglutarate + Oxygen <=> (3S)-3-Hydroxy-N6,N6,N6-trimethyl-L-lysine + Succinate + CO2 (R03451, EC 1.14.11.8). Catalysed by trimethyllysine dioxygenase: tmlhe (119420276).
- 1D-myo-Inositol 3,4,5,6-tetrakisphosphate <=> 1D-myo-Inositol 1,3,4,5,6-pentakisphosphate. ATP + 1D-myo-Inositol 3,4,5,6-tetrakisphosphate <=> ADP + 1D-myo-Inositol 1,3,4,5,6-pentakisphosphate (R03479, EC 2.7.1.134). Catalysed by inositol-1,3,4-trisphosphate 5/6-kinase / inositol-tetrakisphosphate 1-kinase: itpk1b.
- Phylloquinone <=> Vitamin K1 epoxide. Phylloquinone + Oxidized dithiothreitol + H2O <=> Vitamin K1 epoxide + Dithiothreitol (R03511, EC 1.17.4.4). Catalysed by vitamin-K-epoxide reductase (warfarin-sensitive): vkorc1l1 (119420067), vkorc1 (119423595).
- Vitamin K1 epoxide <=> Phylloquinol. Gla protein + Vitamin K1 epoxide + H2O <=> Gla protein precursor + Phylloquinol + CO2 + Oxygen (R05144, EC 4.1.1.90). Catalysed by vitamin K-dependent gamma-carboxylase: ggcx (119425080).
- 2-Hydroxyglutarate <=> 2-Oxoglutarate. 2-Hydroxyglutarate + FAD <=> 2-Oxoglutarate + FADH2 (R03534, EC 1.1.99.2). Catalysed by 2-hydroxyglutarate dehydrogenase: l2hgdh (119427080).
- Carbamate <=> Carbamoyl phosphate. ATP + Carbamate <=> ADP + Carbamoyl phosphate (R01395, EC 6.3.5.5). Catalysed by carbamoyl-phosphate synthase / aspartate carbamoyltransferase / dihydroorotase: cad.
- L-Selenocysteine <=> L-Alanine + Hydrogen selenide. L-Selenocysteine + Reduced acceptor <=> Hydrogen selenide + L-Alanine + Acceptor (R03599, EC 4.4.1.16). Catalysed by selenocysteine lyase: scly (119408172).
- Hydrogen selenide <=> Selenophosphoric acid. ATP + Hydrogen selenide + H2O <=> AMP + Selenophosphoric acid + Orthophosphate (R03595, EC 2.7.9.3). Catalysed by selenide, water dikinase: sephs1 (119415667), sephs3 (119417206).
- Selenophosphoric acid <=> L-Selenocysteinyl-tRNA(Sec). O-Phosphoseryl-tRNA(Sec) + Selenophosphoric acid + H2O <=> L-Selenocysteinyl-tRNA(Sec) + 2 Orthophosphate (R08224, EC 2.9.1.2). Catalysed by O-phospho-L-seryl-tRNASec:L-selenocysteinyl-tRNA synthase: sepsecs (119409000).
- Linoleate <=> Phosphatidylcholine. Phosphatidylcholine + H2O <=> 1-Acyl-sn-glycero-3-phosphocholine + Linoleate (R07064, EC 3.1.1.4). Catalysed by secretory phospholipase A2: pla2g12b, 119413622, 119413659, 119414106, 119414107, pla2g12a, 119422708, 119424353, pla2g3; phospholipase B1, membrane-associated: plb1; cytosolic phospholipase A2: pla2g4ab; calcium-independent phospholipase A2: pla2g6; HRAS-like suppressor 3: 119408945, plaat1l.
- Glutaminyl-tRNA <=> L-Glutamine. ATP + L-Glutamine + tRNA(Gln) <=> AMP + Diphosphate + Glutaminyl-tRNA (R03652, EC 6.1.1.18). Catalysed by glutaminyl-tRNA synthetase: qars1 (119416768).
- L-Dopachrome <=> 5,6-Dihydroxyindole-2-carboxylate (R03673, EC 5.3.3.12). Catalysed by dopachrome tautomerase: dct (119419636).
- 5,6-Dihydroxyindole-2-carboxylate <=> 5,6-Indolequinone-2-carboxylic acid. 2 5,6-Dihydroxyindole-2-carboxylate + Oxygen <=> 2 5,6-Indolequinone-2-carboxylic acid + 2 H2O (R08965, EC 1.14.18.-). Catalysed by tyrosinase-related protein 1: 119416110.
- 5,6-Dihydroxyindole <=> Indole-5,6-quinone. 2 5,6-Dihydroxyindole + Oxygen <=> 2 Indole-5,6-quinone + 2 H2O (R04884, EC 1.14.18.1). Catalysed by tyrosinase: tyr, 119420008.
- 2-Dehydro-3-deoxy-L-fuconate <=> L-Fuconate. L-Fuconate <=> 2-Dehydro-3-deoxy-L-fuconate + H2O (R03688, EC 4.2.1.68). Catalysed by L-fuconate dehydratase: enosf1 (119426376).
- Aminoacetone <=> Methylglyoxal. Aminoacetone + H2O + Oxygen <=> Methylglyoxal + Ammonia + Hydrogen peroxide (R02529, EC 1.4.3.4). Catalysed by monoamine oxidase: maoa, si:ch211-127i16.2.
- Linoleoyl-CoA <=> gamma-Linolenoyl-CoA. Linoleoyl-CoA + 2 Ferrocytochrome b5 + Oxygen + 2 H+ <=> gamma-Linolenoyl-CoA + 2 Ferricytochrome b5 + 2 H2O (R03814, EC 1.14.19.3). Catalysed by acyl-CoA 6-desaturase (Delta-6 desaturase): 119416317, fads2 (119416318), 119416319, 119416460.
- Phylloquinone <=> Phylloquinol. Phylloquinone + NADH + H+ <=> Phylloquinol + NAD+ (R03816, EC 1.6.5.2). Catalysed by NAD(P)H dehydrogenase (quinone): 119418878, 119419181.
- Tryparedoxin <=> Tryparedoxin disulfide. 2'-Deoxyribonucleoside diphosphate + Tryparedoxin disulfide + H2O <=> Ribonucleoside diphosphate + Tryparedoxin (R08363, EC 1.17.4.1). Catalysed by ribonucleoside-diphosphate reductase subunit M1: 119410628, 119420142; ribonucleoside-diphosphate reductase subunit M2: 119418674, 119418677, rrm2b.
- Protein lysine <=> Protein N6-methyl-L-lysine. Protein lysine + S-Adenosyl-L-methionine <=> Protein N6-methyl-L-lysine + S-Adenosyl-L-homocysteine (R03875, EC 2.1.1.354, 2.1.1.355, 2.1.1.356, 2.1.1.357, 2.1.1.359, 2.1.1.360, 2.1.1.361, 2.1.1.367, 2.1.1.370, 2.1.1.371, 2.1.1.60). Catalysed by [histone H3]-lysine9 N-methyltransferase (ecotropic virus integration site 1 protein): mecom (119410524); [histone H3]-lysine4 N-trimethyltransferase ASH1L: 119409732, ash1l (119425388); [histone H3]-lysine4 N-trimethyltransferase MLL1: 119410864, kmt2a (119410869); [histone H3]-lysine4 N-trimethyltransferase MLL2: kmt2d (119417622); [histone H3]-lysine4 N-trimethyltransferase MLL3: kmt2cb (119415074), 119426464; [histone H3]-lysine4 N-trimethyltransferase MLL5: kmt2e (119428195); [histone H3]-lysine9 N-trimethyltransferase SUV39H: 119416867; [histone H3]-lysine9 N-trimethyltransferase EHMT: 119414144, ehmt1b (119424964), ehmt2 (119425759); [histone H3]-lysine4 N-trimethyltransferase SETD1: setd1a (119421858), setd1ba (119425184); [histone H3]-lysine36 N-trimethyltransferase: setd2 (119409449); [histone H3]-lysine36 N-dimethyltransferase NSD2: nsd2 (119427803); [histone H3]-lysine4 N-dimethyltransferase / [histone H3]-lysine27 N-dimethyltransferase: nsd3 (119413897); [histone H3]-lysine4/36 N-trimethyltransferase SMYD: smyd1b (119413283), smyd2b (119418547), 119424725, smyd3 (119426039), smyd2a (119430066); [histone H3]-lysine79 N-trimethyltransferase: dot1l (119430709); [histone H4]-lysine20 N-methyltransferase SETD8: kmt5ab (119413069), kmt5aa (119425123); [histone H3]-lysine27 N-trimethyltransferase EZH2: ezh2 (119426627); [histone H3]-lysine9 N-trimethyltransferase PRDM2: prdm2b (119411811), prdm2a (119417066); [histone H3]-lysine36 N-dimethyltransferase SETMAR: setmar (119412308); [histone H3]-lysine4 N-trimethyltransferase MLL4: kmt2bb (119409464), kmt2ba (119425834); [histone H3]-lysine36 N-dimethyltransferase NSD1: nsd1a (119408262), 119420823; [histone H3]-lysine27 N-trimethyltransferase EZH1: ezh1 (119421914); [histone H3]-lysine9 N-trimethyltransferase SETDB2: setdb2 (119429036); calmodulin-lysine N-methyltransferase: camkmt (119429904); [histone H3]-lysine4 N-trimethyltransferase PRDM7/9: prdm9 (119423788); [histone H3]-lysine9 N-methyltransferase: prdm16 (119417675).
- Protein N6-methyl-L-lysine <=> Protein N6,N6-dimethyl-L-lysine. S-Adenosyl-L-methionine + Protein N6-methyl-L-lysine <=> S-Adenosyl-L-homocysteine + Protein N6,N6-dimethyl-L-lysine (R04866, EC 2.1.1.354, 2.1.1.355, 2.1.1.356, 2.1.1.357, 2.1.1.359, 2.1.1.360, 2.1.1.362, 2.1.1.370, 2.1.1.371, 2.1.1.60). Catalysed by [histone H3]-lysine4 N-trimethyltransferase ASH1L: 119409732, ash1l; [histone H3]-lysine4 N-trimethyltransferase MLL1: 119410864, kmt2a; [histone H3]-lysine4 N-trimethyltransferase MLL2: kmt2d; [histone H3]-lysine4 N-trimethyltransferase MLL3: kmt2cb, 119426464; [histone H3]-lysine4 N-trimethyltransferase MLL5: kmt2e; [histone H3]-lysine9 N-trimethyltransferase SUV39H: 119416867; [histone H3]-lysine9 N-trimethyltransferase EHMT: 119414144, ehmt1b, ehmt2; [histone H3]-lysine4 N-trimethyltransferase SETD1: setd1a, setd1ba; [histone H3]-lysine36 N-trimethyltransferase: setd2; [histone H3]-lysine36 N-dimethyltransferase NSD2: nsd2; [histone H3]-lysine4 N-dimethyltransferase / [histone H3]-lysine27 N-dimethyltransferase: nsd3; [histone H3]-lysine4/36 N-trimethyltransferase SMYD: smyd1b, smyd2b, 119424725, smyd3, smyd2a; [histone H3]-lysine79 N-trimethyltransferase: dot1l; [histone H4]-N-methyl-L-lysine20 N-methyltransferase: kmt5b (119424991); [histone H3]-lysine27 N-trimethyltransferase EZH2: ezh2; [histone H3]-lysine9 N-trimethyltransferase PRDM2: prdm2b, prdm2a; [histone H3]-lysine36 N-dimethyltransferase SETMAR: setmar; [histone H3]-lysine4 N-trimethyltransferase MLL4: kmt2bb, kmt2ba; [histone H3]-lysine36 N-dimethyltransferase NSD1: nsd1a, 119420823; [histone H3]-lysine27 N-trimethyltransferase EZH1: ezh1; [histone H3]-lysine9 N-trimethyltransferase SETDB2: setdb2; calmodulin-lysine N-methyltransferase: camkmt; [histone H3]-lysine4 N-trimethyltransferase PRDM7/9: prdm9.
- Protein N6,N6-dimethyl-L-lysine <=> Protein N6,N6,N6-trimethyl-L-lysine. S-Adenosyl-L-methionine + Protein N6,N6-dimethyl-L-lysine <=> S-Adenosyl-L-homocysteine + Protein N6,N6,N6-trimethyl-L-lysine (R04867, EC 2.1.1.354, 2.1.1.355, 2.1.1.356, 2.1.1.359, 2.1.1.360, 2.1.1.366, 2.1.1.60). Catalysed by [histone H3]-lysine4 N-trimethyltransferase ASH1L: 119409732, ash1l; [histone H3]-lysine4 N-trimethyltransferase MLL1: 119410864, kmt2a; [histone H3]-lysine4 N-trimethyltransferase MLL2: kmt2d; [histone H3]-lysine4 N-trimethyltransferase MLL3: kmt2cb, 119426464; [histone H3]-lysine4 N-trimethyltransferase MLL5: kmt2e; [histone H3]-lysine9 N-trimethyltransferase SUV39H: 119416867; [histone H3]-lysine9 N-trimethyltransferase EHMT: 119414144, ehmt1b, ehmt2; [histone H3]-N6,N6-dimethyl-lysine9 N-methyltransferase: setdb1b (119410006); [histone H3]-lysine4 N-trimethyltransferase SETD1: setd1a, setd1ba; [histone H3]-lysine36 N-trimethyltransferase: setd2; [histone H3]-lysine36 N-dimethyltransferase NSD2: nsd2; [histone H3]-lysine4 N-dimethyltransferase / [histone H3]-lysine27 N-dimethyltransferase: nsd3; [histone H3]-lysine4/36 N-trimethyltransferase SMYD: smyd1b, smyd2b, 119424725, smyd3, smyd2a; [histone H3]-lysine79 N-trimethyltransferase: dot1l; [histone H3]-lysine27 N-trimethyltransferase EZH2: ezh2; [histone H3]-lysine9 N-trimethyltransferase PRDM2: prdm2b, prdm2a; [histone H3]-lysine4 N-trimethyltransferase MLL4: kmt2bb, kmt2ba; [histone H3]-lysine36 N-dimethyltransferase NSD1: nsd1a, 119420823; [histone H3]-lysine27 N-trimethyltransferase EZH1: ezh1; [histone H3]-lysine9 N-trimethyltransferase SETDB2: setdb2; calmodulin-lysine N-methyltransferase: camkmt; [histone H3]-lysine4 N-trimethyltransferase PRDM7/9: prdm9.
- Glutaminyl-tRNA <=> L-Glutamyl-tRNA(Gln). Glutaminyl-tRNA + L-Glutamate + Orthophosphate + ADP <=> L-Glutamyl-tRNA(Gln) + L-Glutamine + ATP + H2O (R03905, EC 6.3.5.7). Catalysed by aspartyl-tRNA(Asn)/glutamyl-tRNA(Gln) amidotransferase subunit A: qrsl1 (119427747); aspartyl-tRNA(Asn)/glutamyl-tRNA(Gln) amidotransferase subunit B: gatb (119423102); aspartyl-tRNA(Asn)/glutamyl-tRNA(Gln) amidotransferase subunit C: gatc (119413081).
- Chondroitin <=> Dermatan (R04104, EC 5.1.3.19). Catalysed by chondroitin-glucuronate 5-epimerase: dse (119418423), 119426230.
- 3-Hydroxyisovaleryl-CoA <=> 3-Methylcrotonyl-CoA. 3-Hydroxyisovaleryl-CoA <=> 3-Methylcrotonyl-CoA + H2O (R04137, EC 4.2.1.17). Catalysed by enoyl-CoA hydratase: echs1; enoyl-CoA hydratase / 3-hydroxyacyl-CoA dehydrogenase / 3,2-trans-enoyl-CoA isomerase: ehhadh; enoyl-CoA hydratase / long-chain 3-hydroxyacyl-CoA dehydrogenase: hadhab.
- 2-Acyl-1-alkyl-sn-glycero-3-phosphate <=> 1-Alkyl-2-acylglycerol. 2-Acyl-1-alkyl-sn-glycero-3-phosphate + H2O <=> 1-Alkyl-2-acylglycerol + Orthophosphate (R04162, EC 3.1.3.4). Catalysed by phospholipid phosphatase: plpp3, 119407853, 119413278, 119414437, ppap2d, 119422771, plpp1a, plpp2a.
- Globoside <=> alpha-D-Galactosyl-(1->4)-beta-D-galactosyl-(1->4)-beta-D-glucosyl-(1<->1)-ceramide. alpha-D-Galactosyl-(1->4)-beta-D-galactosyl-(1->4)-beta-D-glucosyl-(1<->1)-ceramide + N-Acetyl-D-galactosamine <=> Globoside + H2O (R04184, EC 3.2.1.52). Catalysed by hexosaminidase: hexa, 119424982.
- alpha-D-Galactosyl-(1->4)-beta-D-galactosyl-(1->4)-beta-D-glucosyl-(1<->1)-ceramide <=> Lactosylceramide. alpha-D-Galactosyl-(1->4)-beta-D-galactosyl-(1->4)-beta-D-glucosyl-(1<->1)-ceramide + H2O <=> D-Galactose + Lactosylceramide (R03618, EC 3.2.1.22). Catalysed by alpha-galactosidase: gla.
- (2S,3S)-3-Hydroxy-2-methylbutanoyl-CoA <=> 2-Methylacetoacetyl-CoA. (2S,3S)-3-Hydroxy-2-methylbutanoyl-CoA + NAD+ <=> 2-Methylacetoacetyl-CoA + NADH + H+ (R04203, EC 1.1.1.178, 1.1.1.35). Catalysed by 3-hydroxyacyl-CoA dehydrogenase: hadh; enoyl-CoA hydratase / 3-hydroxyacyl-CoA dehydrogenase / 3,2-trans-enoyl-CoA isomerase: ehhadh; 3-hydroxyacyl-CoA dehydrogenase / 3-hydroxy-2-methylbutyryl-CoA dehydrogenase: hsd17b10 (119416676).
- (2S,3S)-3-Hydroxy-2-methylbutanoyl-CoA <=> 2-Methylbut-2-enoyl-CoA. (2S,3S)-3-Hydroxy-2-methylbutanoyl-CoA <=> 2-Methylbut-2-enoyl-CoA + H2O (R04204, EC 4.2.1.17). Catalysed by enoyl-CoA hydratase: echs1; enoyl-CoA hydratase / 3-hydroxyacyl-CoA dehydrogenase / 3,2-trans-enoyl-CoA isomerase: ehhadh; enoyl-CoA hydratase / long-chain 3-hydroxyacyl-CoA dehydrogenase: hadhab.
- 2-Methylbut-2-enoyl-CoA <=> (S)-2-Methylbutanoyl-CoA. (S)-2-Methylbutanoyl-CoA + Acceptor <=> 2-Methylbut-2-enoyl-CoA + Reduced acceptor (R03172, EC 1.3.8.1, 1.3.8.5, 1.3.8.7). Catalysed by butyryl-CoA dehydrogenase: acads; acyl-CoA dehydrogenase: acadm; short-chain 2-methylacyl-CoA dehydrogenase: acadsb.
- 2-Aminoethylphosphonate <=> CMP-2-aminoethylphosphonate. CTP + 2-Aminoethylphosphonate <=> Diphosphate + CMP-2-aminoethylphosphonate (R04247, EC 2.7.7.14). Catalysed by ethanolamine-phosphate cytidylyltransferase: 119421659, pcyt2.
- CMP-2-aminoethylphosphonate <=> Diacylglyceryl-2-aminoethylphosphonate. CMP-2-aminoethylphosphonate + 1,2-Diacyl-sn-glycerol <=> CMP + Diacylglyceryl-2-aminoethylphosphonate (R04920, EC 2.7.8.1). Catalysed by ethanolaminephosphotransferase: selenoi; choline/ethanolamine phosphotransferase: cept1b.
- trans-3-Hydroxy-L-proline <=> 1-Pyrroline-2-carboxylate. trans-3-Hydroxy-L-proline <=> 1-Pyrroline-2-carboxylate + H2O (R04374, EC 4.2.1.77). Catalysed by trans-L-3-hydroxyproline dehydratase: 119418192.
- 1-(1-Alkenyl)-sn-glycero-3-phosphoethanolamine <=> O-1-Alk-1-enyl-2-acyl-sn-glycero-3-phosphoethanolamine. Acyl-CoA + 1-(1-Alkenyl)-sn-glycero-3-phosphoethanolamine <=> CoA + O-1-Alk-1-enyl-2-acyl-sn-glycero-3-phosphoethanolamine (R04413, EC 2.3.1.121). Catalysed by lysophospholipid acyltransferase: lpcat4.
- O-1-Alk-1-enyl-2-acyl-sn-glycero-3-phosphoethanolamine <=> 1-Alkyl-2-acylglycerophosphoethanolamine. 1-Alkyl-2-acylglycerophosphoethanolamine + 2 Ferrocytochrome b5 + Oxygen + 2 H+ <=> O-1-Alk-1-enyl-2-acyl-sn-glycero-3-phosphoethanolamine + 2 Ferricytochrome b5 + 2 H2O (R04571, EC 1.14.19.77). Catalysed by plasmanylethanolamine desaturase: peds1b (119417484).
- O-1-Alk-1-enyl-2-acyl-sn-glycero-3-phosphoethanolamine <=> 1-Alkenyl-2-acylglycerol. O-1-Alk-1-enyl-2-acyl-sn-glycero-3-phosphoethanolamine + CMP <=> 1-Alkenyl-2-acylglycerol + CDP-ethanolamine (R07384, EC 2.7.8.1). Catalysed by ethanolaminephosphotransferase: selenoi; choline/ethanolamine phosphotransferase: cept1b.
- O-1-Alk-1-enyl-2-acyl-sn-glycero-3-phosphoethanolamine <=> 2-Acyl-1-(1-alkenyl)-sn-glycero-3-phosphate. O-1-Alk-1-enyl-2-acyl-sn-glycero-3-phosphoethanolamine + H2O <=> 2-Acyl-1-(1-alkenyl)-sn-glycero-3-phosphate + Ethanolamine (R07385, EC 3.1.4.4). Catalysed by phospholipase D1/2: 119420161, 119420298, pld1b; phospholipase D3/4: pld3, 119427122.
- Phosphatidylinositol-3,4,5-trisphosphate <=> 1-Phosphatidyl-D-myo-inositol 4,5-bisphosphate. Phosphatidylinositol-3,4,5-trisphosphate + H2O <=> 1-Phosphatidyl-D-myo-inositol 4,5-bisphosphate + Orthophosphate (R04513, EC 3.1.3.67). Catalysed by phosphatidylinositol-3,4,5-trisphosphate 3-phosphatase and dual-specificity protein phosphatase PTEN: ptena.
- Phosphatidylinositol-3,4,5-trisphosphate <=> 1-Phosphatidyl-D-myo-inositol 4,5-bisphosphate. ATP + 1-Phosphatidyl-D-myo-inositol 4,5-bisphosphate <=> ADP + Phosphatidylinositol-3,4,5-trisphosphate (R04545, EC 2.7.1.153). Catalysed by phosphatidylinositol-4,5-bisphosphate 3-kinase catalytic subunit alpha/beta/delta: 119407666, 119411526, 119414520, pik3cd (119417035), zgc:158659 (119425611); phosphatidylinositol-4,5-bisphosphate 3-kinase catalytic subunit gamma: si:rp71-17i16.5 (119417338), pik3cg (119428023).
- D-Galactosyl-N-acetyl-D-galactosaminyl-(N-acetylneuraminyl)-D-galactosyl-D-glucosylceramide <=> N-Acetyl-D-galactosaminyl-(N-acetylneuraminyl)-D-galactosyl-D-glucosylceramide. D-Galactosyl-N-acetyl-D-galactosaminyl-(N-acetylneuraminyl)-D-galactosyl-D-glucosylceramide + H2O <=> N-Acetyl-D-galactosaminyl-(N-acetylneuraminyl)-D-galactosyl-D-glucosylceramide + D-Galactose (R04633, EC 3.2.1.23). Catalysed by beta-galactosidase: 119407489.
- N-Acetyl-D-galactosaminyl-(N-acetylneuraminyl)-D-galactosyl-D-glucosylceramide <=> GM3. N-Acetyl-D-galactosaminyl-(N-acetylneuraminyl)-D-galactosyl-D-glucosylceramide + H2O <=> GM3 + N-Acetyl-D-galactosamine (R04586, EC 3.2.1.52). Catalysed by hexosaminidase: hexa, 119424982.
- GM3 <=> Lactosylceramide. Lactosylceramide + N-Acetylneuraminate <=> GM3 + H2O (R03491, EC 3.2.1.18). Catalysed by sialidase-1: neu1; sialidase-2/3/4: neu4, 119420312, 119424333.
- 17alpha,21-Dihydroxy-5beta-pregnane-3,11,20-trione <=> Cortisone. 17alpha,21-Dihydroxy-5beta-pregnane-3,11,20-trione + NADP+ <=> Cortisone + NADPH + H+ (R02893, EC 1.3.1.3). Catalysed by 3-oxo-5-beta-steroid 4-dehydrogenase: 119415859, 119428234.
- Dihydrocortisol <=> Cortisol. Dihydrocortisol + NADP+ <=> Cortisol + NADPH + H+ (R02841, EC 1.3.1.3). Catalysed by 3-oxo-5-beta-steroid 4-dehydrogenase: 119415859, 119428234.
- 21-Deoxycortisol <=> 11beta-Hydroxyprogesterone. 21-Deoxycortisol + [Oxidized NADPH---hemoprotein reductase] + H2O <=> 11beta-Hydroxyprogesterone + [Reduced NADPH---hemoprotein reductase] + Oxygen (R04852, EC 1.14.14.19). Catalysed by steroid 17alpha-monooxygenase / 17alpha-hydroxyprogesterone deacetylase: 119417878, cyp17a1.
- 5-Hydroxyindoleacetaldehyde <=> 5-Hydroxyindoleacetate. 5-Hydroxyindoleacetaldehyde + NAD+ + H2O <=> 5-Hydroxyindoleacetate + H+ + NADH (R04903, EC 1.2.1.3). Catalysed by aldehyde dehydrogenase (NAD+): 119409582, 119411031, aldh3a2b, aldh16a1; aldehyde dehydrogenase family 9 member A1: aldh9a1b, 119430681; aldehyde dehydrogenase family 7 member A1: aldh7a1.
- 5-Hydroxyindoleacetaldehyde <=> 5-Hydroxyindoleacetate. 5-Hydroxyindoleacetaldehyde + Oxygen + H2O <=> 5-Hydroxyindoleacetate + Hydrogen peroxide (R04904, EC 1.2.3.1). Catalysed by aldehyde oxidase: 119428820, 119428855.
- 5-Hydroxykynurenamine <=> 4,6-Dihydroxyquinoline. 5-Hydroxykynurenamine + H2O + Oxygen <=> 4,6-Dihydroxyquinoline + Ammonia + Hydrogen peroxide + H2O (R04908, EC 1.4.3.4). Catalysed by monoamine oxidase: maoa, si:ch211-127i16.2.
- 5-Hydroxykynurenamine <=> 5-Hydroxykynurenine. 5-Hydroxykynurenamine + CO2 <=> 5-Hydroxykynurenine (R04909, EC 4.1.1.28). Catalysed by aromatic-L-amino-acid/L-tryptophan decarboxylase: ddc.
- Se-Methyl-L-selenocysteine <=> Methaneselenol. Se-Methyl-L-selenocysteine + H2O <=> Pyruvate + Ammonia + Methaneselenol (R09366, EC 4.4.1.1, 4.4.1.13). Catalysed by kynurenine---oxoglutarate transaminase / cysteine-S-conjugate beta-lyase / glutamine---phenylpyruvate transaminase: kyat1, 119430827; cystathionine gamma-lyase: 119407771.
- L-Selenocystathionine <=> Selenohomocysteine. L-Selenocystathionine + H2O <=> Selenohomocysteine + Ammonia + Pyruvate (R04941, EC 4.4.1.13). Catalysed by kynurenine---oxoglutarate transaminase / cysteine-S-conjugate beta-lyase / glutamine---phenylpyruvate transaminase: kyat1, 119430827.
- Selenohomocysteine <=> L-Selenomethionine. Selenohomocysteine + 5-Methyltetrahydropteroyltri-L-glutamate <=> L-Selenomethionine + Tetrahydropteroyltri-L-glutamate (R09365, EC 2.1.1.13). Catalysed by 5-methyltetrahydrofolate--homocysteine methyltransferase: mtr.
- L-Selenomethionine <=> Methaneselenol. L-Selenomethionine + H2O <=> Methaneselenol + Ammonia + 2-Oxobutanoate (R04770, EC 4.4.1.1). Catalysed by cystathionine gamma-lyase: 119407771.
- L-Selenomethionine <=> Selenomethionyl-tRNA(Met). ATP + L-Selenomethionine + tRNA(Met) <=> AMP + Diphosphate + Selenomethionyl-tRNA(Met) (R04773, EC 6.1.1.10). Catalysed by methionyl-tRNA synthetase: mars2 (119408850), mars1 (119412421).
- D-Urobilinogen <=> Bilirubin beta-diglucuronide. Bilirubin beta-diglucuronide + 2 H2O + 3 Reduced acceptor <=> D-Urobilinogen + 2 D-Glucuronate + 3 Acceptor (R04979, EC 3.2.1.31). Catalysed by beta-glucuronidase: 119420066, gusb.
- GA1 <=> GA2. GA1 + H2O <=> GA2 + D-Galactose (R05112, EC 3.2.1.23). Catalysed by beta-galactosidase: 119407489.
- GA2 <=> Lactosylceramide. GA2 + H2O <=> Lactosylceramide + N-Acetyl-D-galactosamine (R03492, EC 3.2.1.52). Catalysed by hexosaminidase: hexa, 119424982.
- trans-3-Chloroacrylic acid <=> trans-3-Chloroallyl aldehyde. trans-3-Chloroallyl aldehyde + H2O <=> trans-3-Chloroacrylic acid + 2 H+ (R05237, EC 1.2.1.3). Catalysed by aldehyde dehydrogenase (NAD+): 119409582, 119411031, aldh3a2b, aldh16a1.
- trans-3-Chloroallyl aldehyde <=> trans-3-Chloro-2-propene-1-ol. trans-3-Chloro-2-propene-1-ol + NAD+ <=> trans-3-Chloroallyl aldehyde + NADH + H+ (R05233, EC 1.1.1.1). Catalysed by S-(hydroxymethyl)glutathione dehydrogenase / alcohol dehydrogenase: 119408343, 119408736, 119427387, 119427418, 119427489, 119427501.
- cis-3-Chloroacrylic acid <=> cis-3-Chloroallyl aldehyde. cis-3-Chloroallyl aldehyde + H2O <=> cis-3-Chloroacrylic acid + 2 H+ (R05238, EC 1.2.1.3). Catalysed by aldehyde dehydrogenase (NAD+): 119409582, 119411031, aldh3a2b, aldh16a1.
- cis-3-Chloroallyl aldehyde <=> cis-3-Chloro-2-propene-1-ol. cis-3-Chloro-2-propene-1-ol + NAD+ <=> cis-3-Chloroallyl aldehyde + NADH + H+ (R05234, EC 1.1.1.1). Catalysed by S-(hydroxymethyl)glutathione dehydrogenase / alcohol dehydrogenase: 119408343, 119408736, 119427387, 119427418, 119427489, 119427501.
- Chloroacetic acid <=> Chloroacetaldehyde. Chloroacetaldehyde + NAD+ + H2O <=> Chloroacetic acid + NADH + H+ (R05286, EC 1.2.1.3). Catalysed by aldehyde dehydrogenase (NAD+): 119409582, 119411031, aldh3a2b, aldh16a1.
- cis-2-Chloro-4-carboxymethylenebut-2-en-1,4-olide <=> 2-Chloromaleylacetate. cis-2-Chloro-4-carboxymethylenebut-2-en-1,4-olide + H2O <=> 2-Chloromaleylacetate (R05511, EC 3.1.1.45). Catalysed by carboxymethylenebutenolidase: cmbl.
- Reduced riboflavin <=> Riboflavin. Reduced riboflavin + NADP+ <=> Riboflavin + NADPH + H+ (R05707, EC 1.5.1.30). Catalysed by biliverdin reductase / flavin reductase: blvrb.
- 1-Phosphatidyl-1D-myo-inositol 3,5-bisphosphate <=> 1-Phosphatidyl-1D-myo-inositol 3-phosphate. ATP + 1-Phosphatidyl-1D-myo-inositol 3-phosphate <=> ADP + 1-Phosphatidyl-1D-myo-inositol 3,5-bisphosphate (R05802, EC 2.7.1.150). Catalysed by 1-phosphatidylinositol-3-phosphate 5-kinase: pikfyve (119418925).
- Sialyl-Tn antigen <=> Tn antigen. CMP-N-acetylneuraminate + Tn antigen <=> CMP + Sialyl-Tn antigen (R05911, EC 2.4.3.3). Catalysed by alpha-N-acetylgalactosaminide alpha-2,6-sialyltransferase (sialyltransferase 7A): 119423538, 119424055, 119424058.
- GT1aalpha <=> GD1a. CMP-N-acetylneuraminate + GD1a <=> CMP + GT1aalpha (R05945). Catalysed by N-acetylgalactosaminide alpha-2,6-sialyltransferase (sialyltransferase 7F): st6galnac6 (119424931).
- GQ1balpha <=> GT1b. CMP-N-acetylneuraminate + GT1b <=> CMP + GQ1balpha (R05951). Catalysed by N-acetylgalactosaminide alpha-2,6-sialyltransferase (sialyltransferase 7F): st6galnac6.
- GD1a <=> GM1b. CMP-N-acetylneuraminate + GM1b <=> CMP + GD1a (R05959, EC 2.4.3.7). Catalysed by N-acetylgalactosaminide alpha-2,6-sialyltransferase (sialyltransferase 7C): st6galnac3; N-acetylgalactosaminide alpha-2,6-sialyltransferase (sialyltransferase 7D): st6galnac4; N-acetylgalactosaminide alpha-2,6-sialyltransferase (sialyltransferase 7E): 119407444, st6galnac5a (119414771); N-acetylgalactosaminide alpha-2,6-sialyltransferase (sialyltransferase 7F): st6galnac6.
- Forssman antigen <=> Globoside. UDP-N-acetyl-D-galactosamine + Globoside <=> UDP + Forssman antigen (R05965, EC 2.4.1.88). Catalysed by globoside alpha-N-acetylgalactosaminyltransferase: 119412206, 119421205.
- Forssman antigen <=> Globoside. H2O + Forssman antigen <=> N-Acetyl-D-galactosamine + Globoside (R05966, EC 3.2.1.49). Catalysed by alpha-N-acetylgalactosaminidase: naga (119418143).
- Sialyl-3-paragloboside <=> IV3NeuAc,III3Fuc-nLc4Cer. GDP-L-fucose + Sialyl-3-paragloboside <=> GDP + IV3NeuAc,III3Fuc-nLc4Cer (R06075, EC 2.4.1.-). Catalysed by galactoside alpha-1,3-fucosyltransferase 4: 119410884; galactoside alpha-1,3-fucosyltransferase 7: fut7 (119424556).
- L-Allothreonine <=> Glycine. L-Allothreonine <=> Glycine + Acetaldehyde (R06171, EC 4.1.2.48). Catalysed by threonine aldolase: tha1.
- 20-HETE <=> Arachidonate. Arachidonate + [Reduced NADPH---hemoprotein reductase] + Oxygen <=> 20-HETE + [Oxidized NADPH---hemoprotein reductase] + H2O (R07041, EC 1.14.14.80). Catalysed by long-chain fatty acid omega-monooxygenase: cyp2u1 (119423000).
- 11H-14,15-EETA <=> 15(S)-HPETE. 15(S)-HPETE <=> 11H-14,15-EETA (R07043, EC 1.14.14.1). Catalysed by cytochrome P450 family 2 subfamily J: 119421487, 119430737.
- 15(S)-HPETE <=> Arachidonate. Arachidonate + Oxygen <=> 15(S)-HPETE (R01593, EC 1.13.11.33). Catalysed by arachidonate 15-lipoxygenase (second type) / 8-lipoxygenase (S-type): 119408041, zgc:152891.
- 15(S)-HPETE <=> (15S)-15-Hydroxy-5,8,11-cis-13-trans-eicosatetraenoate. 2 Glutathione + 15(S)-HPETE <=> Glutathione disulfide + (15S)-15-Hydroxy-5,8,11-cis-13-trans-eicosatetraenoate + H2O (R07035, EC 1.11.1.12). Catalysed by phospholipid-hydroperoxide glutathione peroxidase: gpx4a, 119414633.
- 15(S)-HPETE <=> 15H-11,12-EETA (R07042, EC 1.14.14.1). Catalysed by cytochrome P450 family 2 subfamily J: 119421487, 119430737.
